One subsystem of AGORA2 Escherichia coli Nissle 1917, a genome-scale metabolic model of Escherichia coli Nissle 1917, version 2.01: 3 reactions and 1 gene.

1. 3-Hydroxy-OPC4-CoA :NAD+ Oxidoreductase
   3-Hydroxy-OPC4-CoA + NAD+ ⇌ 3-Oxo-OPC4-CoA + H+ + NADH  (cytosol)
   Genes: ECOLIN_RS13550

2. 3-Hydroxy-OPC6-CoA:NAD+ Oxidoreductase
   3-Hydroxy-OPC6-CoA + NAD+ ⇌ 3-Oxo-OPC6-CoA + H+ + NADH  (cytosol)
   Genes: ECOLIN_RS13550

3. 3-Hydroxy-OPC8-CoA:NAD+ Oxidoreductase
   3-Hydroxy-OPC8-CoA + NAD+ ⇌ 3-Oxo-OPC8-CoA + H+ + NADH  (cytosol)
   Genes: ECOLIN_RS13550

Subsystem: Fatty acid biosynthesis